Tetrahydrobiopterin metabolism in Salmonella enterica subsp enterica serovar Heidelberg str 41563
Subsystem of AGORA2 Salmonella enterica subsp enterica serovar Heidelberg str 41563, a genome-scale metabolic model of Salmonella enterica subsp enterica serovar Heidelberg str 41563, version 2.01. It holds 4 reactions and 3 genes.

reaction | equation | compartment | EC | gene rule | PMID
DHPR: 6, 7-Dihydropteridine Reductase | 6,7-dihydrobiopterin + H+ + NADH -> NAD+ + 5,6,7,8-tetrahydrobiopterin | cytosol | 1.5.1.34 | SEEH1563_RS34825 | -
GTPCI: GTP Cyclohydrolase I | GTP + H2O -> 7,8-dihydroneopterin 3-triphosphate(4-) + Formate + H+ | cytosol | 3.5.4.16 | 1124941.3.4577_1.peg | -
PTHPS: 6-Pyruvoyltetrahydropterin Synthase | 7,8-dihydroneopterin 3-triphosphate(4-) -> 6-pyruvoyl-5,6,7,8-tetrahydropterin + triphosphate(5-) | cytosol | 4.2.3.12 | WP_071531562.1 | -
r0398: NADPH:6, 7-Dihydropteridine Oxidoreductase Ec:1.5.1.34 | 6,7-dihydrobiopterin + H+ + NADPH -> NADP+ + 5,6,7,8-tetrahydrobiopterin | cytosol | - | SEEH1563_RS34825 | -

Genes: SEEH1563_RS34825, 1124941.3.4577_1.peg, WP_071531562.1